AGORA2 Bacteroides vulgatus ERR2221259: Cholesterol metabolism
Organism: Bacteroides vulgatus ERR2221259
4 reactions and 3 genes.

- Dimethylallyl diphosphate + Isopentenyl diphosphate => Geranyl diphosphate + Diphosphate in the cytosol. Dimethylallyltranstransferase (EC 2.5.1.1), encoded by unknown genes and ERR2221259.contigs.RAST.CDS.2226.
- Geranyl diphosphate + Isopentenyl diphosphate => Farnesyl diphosphate + Diphosphate in the cytosol. Geranyltranstransferase (EC 2.5.1.10), encoded by unknown gene and ERR2221259.contigs.RAST.CDS.2226 and unknown genes.
- Farnesyl diphosphate + Isopentenyl diphosphate => 2-trans,6-trans,10-trans-geranylgeranyl diphosphate(3-) + Diphosphate in the cytosol. Farnesyltranstransferase (EC 2.5.1.29), encoded by ERR2221259.contigs.RAST.CDS.2226.
- Farnesyl diphosphate + Isopentenyl diphosphate => Diphosphate + trans,trans,cis-Geranylgeranyl diphosphate in the cytosol. Farnesyltranstransferase (Trans, Trans, Cis-Geranylgeranyl Diphosphate-Generating) (EC 2.5.1.-), encoded by ERR2221259.contigs.RAST.CDS.4439 or ERR2221259.contigs.RAST.CDS.1136.